# Cardiolipin Biosynthesis CL(18:0/16:1(9Z)/20:4(5Z,8Z,11Z,14Z)/22:5(7Z,10Z,13Z,16Z,19Z)) (PW291629)

Organism: Mus musculus
Category: Metabolic
Propagated by homology from PW213992

## Description
Cardiolipin (CL) is an important component of the inner mitochondrial membrane where it constitutes about 20% of the total lipid composition. It is essential for the optimal function of numerous enzymes that are involved in mitochondrial energy metabolism (Wikipedia). Cardiolipin biosynthesis occurs mainly in the mitochondria, but there also exists an alternative synthesis route for CDP-diacylglycerol that takes place in the endoplasmic reticulum. This second route may supplement this pathway. All membrane-localized enzymes are coloured dark green in the image. First, dihydroxyacetone phosphate (or glycerone phosphate) from glycolysis is used by the cytosolic enzyme glycerol-3-phosphate dehydrogenase [NAD(+)] to synthesize sn-glycerol 3-phosphate. Second, the mitochondrial outer membrane enzyme glycerol-3-phosphate acyltransferase esterifies an acyl-group to the sn-1 position of sn-glycerol 3-phosphate to form 1-acyl-sn-glycerol 3-phosphate (lysophosphatidic acid or LPA). Third, the enzyme 1-acyl-sn-glycerol-3-phosphate acyltransferase converts LPA into phosphatidic acid (PA or 1,2-diacyl-sn-glycerol 3-phosphate) by esterifying an acyl-group to the sn-2 position of the glycerol backbone. PA is then transferred to the inner mitochondrial membrane to continue cardiolipin synthesis. Fourth, magnesium-dependent phosphatidate cytidylyltransferase catalyzes the conversion of PA into CDP-diacylglycerol. Fifth, CDP-diacylglycerol--glycerol-3-phosphate 3-phosphatidyltransferase synthesizes phosphatidylglycerophosphate (PGP). Sixth, phosphatidylglycerophosphatase and protein-tyrosine phosphatase dephosphorylates PGP to form phosphatidylglycerol (PG). Last, cardiolipin synthase catalyzes the synthesis of cardiolipin by transferring a phosphatidyl group from a second CDP-diacylglycerol to PG. It requires a divalent metal cation cofactor.

## Proteins
Glycerol-3-phosphate dehydrogenase [NAD(+)], cytoplasmic (Gpd1, P13707); Glycerol-3-phosphate dehydrogenase [NAD(+)], cytoplasmic (Gpd1, Q5DTS5); 1-Acyl-sn-glycerol-3-phosphate acyltransferase epsilon (Agpat5, Q9D1E8); 1-acyl-sn-glycerol-3-phosphate acyltransferase epsilon (Agpat5, Q8CGN6); Phosphatidate cytidylyltransferase 2 (Cds2, Q99L43); Phosphatidate cytidylyltransferase 2 (Cds2, Q6NSU1); CDP-diacylglycerol--glycerol-3-phosphate 3-phosphatidyltransferase, mitochondrial (Pgs1, Q8BHF7); CDP-diacylglycerol--glycerol-3-phosphate 3-phosphatidyltransferase, mitochondrial (Pgs1, Q8R4R7); Phosphatidylglycerophosphatase and protein-tyrosine phosphatase 1 (Ptpmt1, Q66GT5); Phosphatidylglycerophosphatase and protein-tyrosine phosphatase 1 (Ptpmt1, Q9D622); Glycerol-3-phosphate acyltransferase; Cardiolipin synthase

## Genes in the diagram
Gpam, Crls1

## Metabolites
CDP-DG(18:0/16:1(9Z)); CDP-DG(20:4(5Z,8Z,11Z,14Z)/22:5(7Z,10Z,13Z,16Z,19Z)); Coenzyme A; Cytidine monophosphate; Cytidine triphosphate; Dihydroxyacetone phosphate; Glycerol 3-phosphate; Heptadecanoyl-CoA; Hydrogen Ion; LysoPA(18:0/0:0); NAD; NADH; PA(18:0/16:1(9Z)); Palmitoleyl-CoA; PG(16:0/16:0); PGP(18:0/16:1(9Z)); Phosphate; Pyrophosphate; Water

## Reactions among these elements
1. Dihydroxyacetone phosphate + NADH => Glycerol 3-phosphate + NAD; enzyme: Glycerol-3-phosphate dehydrogenase [NAD(+)], cytoplasmic (Gpd1)
2. LysoPA(18:0/0:0) + Palmitoleyl-CoA => PA(18:0/16:1(9Z)) + Coenzyme A; enzyme: 1-Acyl-sn-glycerol-3-phosphate acyltransferase epsilon (Agpat5)
3. Cytidine triphosphate + PA(18:0/16:1(9Z)) => Pyrophosphate + CDP-DG(18:0/16:1(9Z)); enzyme: Phosphatidate cytidylyltransferase 2 (Cds2)
4. CDP-DG(18:0/16:1(9Z)) + Glycerol 3-phosphate => PGP(18:0/16:1(9Z)) + Cytidine monophosphate; enzyme: CDP-diacylglycerol--glycerol-3-phosphate 3-phosphatidyltransferase, mitochondrial (Pgs1)